Vitamin B6 metabolism in Desulforamulus reducens MI-1
Subsystem of KBase model GCF_000016165.1, a genome-scale metabolic model of Desulforamulus reducens MI-1. It holds 5 reactions and 9 genes.
The model file names no subsystems; reactions are grouped by the subsystem or pathway that their identifiers have in BiGG, VMH, KEGG or MetaCyc, so a group may be only a fragment of its pathway.

- H2O + NAD + D-Erythrose4-phosphate → NADH + 2 H+ + 4-Phosphoerythronate in the cytosol. D-erythrose 4-phosphate:NAD+ oxidoreductase (EC 1.2.1.72), encoded by DRED_RS15945 and DRED_RS00710. KEGG R01825.
- H2O + O2 + Pyridoxamine phosphate → NH3 + Pyridoxal phosphate + H2O2 in the cytosol. Pyridoxamine-5'-phosphate:oxygen oxidoreductase (deaminating) (EC 1.4.3.5), encoded by DRED_RS01630. KEGG R00277.
- H2O + 4-(Phosphonooxy)-threonine → Phosphate + 4-Hydroxy-L-threonine in the cytosol. O-Phospho-4-hydroxy-L-threonine phospho-lyase (adding water) (EC 4.2.3.1), encoded by DRED_RS07465 and DRED_RS03335. KEGG R05086.
- L-Glutamine + Glyceraldehyde3-phosphate + D-Ribulose5-phosphate → 3 H2O + Phosphate + Pyridoxal phosphate + L-Glutamate + H+ in the cytosol. Pyridoxal 5-phosphate synthase, encoded by DRED_RS00075 or (DRED_RS00070 and DRED_RS02220 and DRED_RS03345).
- O2 + Pyridoxine phosphate → Pyridoxal phosphate + H2O2 in the cytosol. Pyridoxine 5-phosphate:oxygen oxidoreductase (deaminating) (EC 1.4.3.5), encoded by DRED_RS01630. KEGG R00278.

Genes: DRED_RS15945, DRED_RS00710, DRED_RS01630, DRED_RS07465, DRED_RS03335, DRED_RS00075, DRED_RS00070, DRED_RS02220, DRED_RS03345